One subsystem of 742743.3 (emmamglass/ProbioticsAndWomensHealth), a genome-scale metabolic model of Dialister succinatiphilus YIT 11850: 3 reactions and 2 genes.
The model file names no subsystems; reactions are grouped by the subsystem or pathway that their identifiers have in BiGG, VMH, KEGG or MetaCyc, so a group may be only a fragment of its pathway.
The model names genes by KEGG entries, such as dho:Dia5BBH33_21720. These are probably homologs, not this organism's own genes.

1. 2-Hydroxy-5-Methyl-Cis,Cis-Muconate 2-Oxo-5-Methyl-Cis-Muconate Isomerase, EC 5.3.2.-
   2-Hydroxy-5-methyl-cis,cis-muconate <=> 2-Oxo-5-methyl-cis-muconate  (cytosol)
   Genes: dho:Dia5BBH33_21720

2. 4-Methylcatechol:oxygen 2,3-oxidoreductase(decyclizing), EC 1.13.11.2
   4-Methylcatechol + O2 => 2-Hydroxy-5-methyl-cis,cis-muconic semialdehyde + H+  (cytosol)
   Genes: ial:IALB_2860

3. 3-Methylcatechol:oxygen 2,3-oxidoreductase(decyclizing), EC 1.13.11.2
   3-Methylcatechol + O2 => 2-Hydroxy-6-oxo-hept-2,4-dienoate + H+  (cytosol)
   Genes: ial:IALB_2860

Subsystem: Xylene degradation